eco_living2 (igem2016-uoft-drylab/gol_FBA): Transport, Inner Membrane (part 1 of 2)
Organism: Escherichia coli str. K-12 substr. MG1655
332 reactions and 248 genes.

1. 1,2 diacylglycerol transport via flipping (periplasm to cytoplasm, n-C12:0)
   1,2-Diacyl-sn-glycerol (didodecanoyl, n-C12:0) [periplasm] => 1,2-Diacyl-sn-glycerol (didodecanoyl, n-C12:0) [cytoplasm]

2. 1,2 diacylglycerol transport via flipping (periplasm to cytoplasm, n-C14:0)
   1,2-Diacyl-sn-glycerol (ditetradecanoyl, n-C14:0) [periplasm] => 1,2-Diacyl-sn-glycerol (ditetradecanoyl, n-C14:0) [cytoplasm]

3. 1,2 diacylglycerol transport via flipping (periplasm to cytoplasm, n-C14:1)
   1,2-Diacyl-sn-glycerol (ditetradec-7-enoyl, n-C14:1) [periplasm] => 1,2-Diacyl-sn-glycerol (ditetradec-7-enoyl, n-C14:1) [cytoplasm]

4. 1,2 diacylglycerol transport via flipping (periplasm to cytoplasm, n-C16:0)
   1,2-Diacyl-sn-glycerol (dihexadecanoyl, n-C16:0) [periplasm] => 1,2-Diacyl-sn-glycerol (dihexadecanoyl, n-C16:0) [cytoplasm]

5. 1,2 diacylglycerol transport via flipping (periplasm to cytoplasm, n-C16:1)
   1,2-Diacyl-sn-glycerol (dihexadec-9-enoyl, n-C16:1) [periplasm] => 1,2-Diacyl-sn-glycerol (dihexadec-9-enoyl, n-C16:1) [cytoplasm]

6. 1,2 diacylglycerol transport via flipping (periplasm to cytoplasm, n-C18:0)
   1,2-Diacyl-sn-glycerol (dioctadecanoyl, n-C18:0) [periplasm] => 1,2-Diacyl-sn-glycerol (dioctadecanoyl, n-C18:0) [cytoplasm]

7. 1,2 diacylglycerol transport via flipping (periplasm to cytoplasm, n-C18:1)
   1,2-Diacyl-sn-glycerol (dioctadec-11-enoyl, n-C18:1) [periplasm] => 1,2-Diacyl-sn-glycerol (dioctadec-11-enoyl, n-C18:1) [cytoplasm]

8. (R)-Propane-1,2-diol facilitated transport (periplasm)
   (R)-Propane-1,2-diol [periplasm] <=> (R)-Propane-1,2-diol [cytoplasm]

9. (S)-Propane-1,2-diol facilitated transport (periplasm)
   (S)-Propane-1,2-diol [periplasm] <=> (S)-Propane-1,2-diol [cytoplasm]

10. 1,4-alpha-D-glucan transport via ABC system (periplasm)
   1,4-alpha-D-glucan [periplasm] + H2O [cytoplasm] + ATP [cytoplasm] => H+ [cytoplasm] + 1,4-alpha-D-glucan [cytoplasm] + ADP [cytoplasm] + Phosphate [cytoplasm]
   Genes: malE and malF and malG and malK

11. 2,3-diaminopropionate transport in via proton symport
   2,3-diaminopropionate [periplasm] + H+ [periplasm] => 2,3-diaminopropionate [cytoplasm] + H+ [cytoplasm]

12. 2-Acyl-sn-glycero-3-phosphatidate (n-C12:0) transporter via facilitated diffusion (periplasm)
   2-dodecanoyl-sn-glycerol 3-phosphate [periplasm] => 2-dodecanoyl-sn-glycerol 3-phosphate [cytoplasm]
   Genes: lplT

13. 2-Acyl-sn-glycero-3-phosphatidate (n-C14:0) transporter via facilitated diffusion (periplasm)
   2-tetradecanoyl-sn-glycerol 3-phosphate [periplasm] => 2-tetradecanoyl-sn-glycerol 3-phosphate [cytoplasm]
   Genes: lplT

14. 2-Acyl-sn-glycero-3-phosphatidate (n-C14:1) transporter via facilitated diffusion (periplasm)
   2-tetradec-7-enoyl-sn-glycerol 3-phosphate [periplasm] => 2-tetradec-7-enoyl-sn-glycerol 3-phosphate [cytoplasm]
   Genes: lplT

15. 2-Acyl-sn-glycero-3-phosphatidate (n-C16:0) transporter via facilitated diffusion (periplasm)
   2-hexadecanoyl-sn-glycerol 3-phosphate [periplasm] => 2-hexadecanoyl-sn-glycerol 3-phosphate [cytoplasm]
   Genes: lplT

16. 2-Acyl-sn-glycero-3-phosphatidate (n-C16:1) transporter via facilitated diffusion (periplasm)
   2-hexadec-9-enoyl-sn-glycerol 3-phosphate [periplasm] => 2-hexadec-9-enoyl-sn-glycerol 3-phosphate [cytoplasm]
   Genes: lplT

17. 2-Acyl-sn-glycero-3-phosphatidate (n-C18:0) transporter via facilitated diffusion (periplasm)
   2-octadecanoyl-sn-glycerol 3-phosphate [periplasm] => 2-octadecanoyl-sn-glycerol 3-phosphate [cytoplasm]
   Genes: lplT

18. 2-Acyl-sn-glycero-3-phosphatidate (n-C18:1) transporter via facilitated diffusion (periplasm)
   2-octadec-11-enoyl-sn-glycerol 3-phosphate [periplasm] => 2-octadec-11-enoyl-sn-glycerol 3-phosphate [cytoplasm]
   Genes: lplT

19. 2-Acyl-sn-glycero-3-phosphoethanolamine (n-C12:0) transporter via facilitated diffusion (periplasm)
   2-Acyl-sn-glycero-3-phosphoethanolamine (n-C12:0) [periplasm] => 2-Acyl-sn-glycero-3-phosphoethanolamine (n-C12:0) [cytoplasm]
   Genes: lplT

20. 2-Acyl-sn-glycero-3-phosphoethanolamine (n-C14:0) transporter via facilitated diffusion (periplasm)
   2-Acyl-sn-glycero-3-phosphoethanolamine (n-C14:0) [periplasm] => 2-Acyl-sn-glycero-3-phosphoethanolamine (n-C14:0) [cytoplasm]
   Genes: lplT

21. 2-Acyl-sn-glycero-3-phosphoethanolamine (n-C14:1) transporter via facilitated diffusion (periplasm)
   2-Acyl-sn-glycero-3-phosphoethanolamine (n-C14:1) [periplasm] => 2-Acyl-sn-glycero-3-phosphoethanolamine (n-C14:1) [cytoplasm]
   Genes: lplT

22. 2-Acyl-sn-glycero-3-phosphoethanolamine (n-C16:0) transporter via facilitated diffusion (periplasm)
   2-Acyl-sn-glycero-3-phosphoethanolamine (n-C16:0) [periplasm] => 2-Acyl-sn-glycero-3-phosphoethanolamine (n-C16:0) [cytoplasm]
   Genes: lplT

23. 2-Acyl-sn-glycero-3-phosphoethanolamine (n-C16:1) transporter via facilitated diffusion (periplasm)
   2-Acyl-sn-glycero-3-phosphoethanolamine (n-C16:1) [periplasm] => 2-Acyl-sn-glycero-3-phosphoethanolamine (n-C16:1) [cytoplasm]
   Genes: lplT

24. 2-Acyl-sn-glycero-3-phosphoethanolamine (n-C18:0) transporter via facilitated diffusion (periplasm)
   2-Acyl-sn-glycero-3-phosphoethanolamine (n-C18:0) [periplasm] => 2-Acyl-sn-glycero-3-phosphoethanolamine (n-C18:0) [cytoplasm]
   Genes: lplT

25. 2-Acyl-sn-glycero-3-phosphoethanolamine (n-C18:1) transporter via facilitated diffusion (periplasm)
   2-Acyl-sn-glycero-3-phosphoethanolamine (n-C18:1) [periplasm] => 2-Acyl-sn-glycero-3-phosphoethanolamine (n-C18:1) [cytoplasm]
   Genes: lplT

26. 2-Acyl-sn-glycero-3-phosphoglycerol (n-C12:0) transporter via facilitated diffusion (periplasm)
   2-Acyl-sn-glycero-3-phosphoglycerol (n-C12:0) [periplasm] => 2-Acyl-sn-glycero-3-phosphoglycerol (n-C12:0) [cytoplasm]
   Genes: lplT

27. 2-Acyl-sn-glycero-3-phosphoglycerol (n-C14:0) transporter via facilitated diffusion (periplasm)
   2-Acyl-sn-glycero-3-phosphoglycerol (n-C14:0) [periplasm] => 2-Acyl-sn-glycero-3-phosphoglycerol (n-C14:0) [cytoplasm]
   Genes: lplT

28. 2-Acyl-sn-glycero-3-phosphoglycerol (n-C14:1) transporter via facilitated diffusion (periplasm)
   2-Acyl-sn-glycero-3-phosphoglycerol (n-C14:1) [periplasm] => 2-Acyl-sn-glycero-3-phosphoglycerol (n-C14:1) [cytoplasm]
   Genes: lplT

29. 2-Acyl-sn-glycero-3-phosphoglycerol (n-C16:0) transporter via facilitated diffusion (periplasm)
   2-Acyl-sn-glycero-3-phosphoglycerol (n-C16:0) [periplasm] => 2-Acyl-sn-glycero-3-phosphoglycerol (n-C16:0) [cytoplasm]
   Genes: lplT

30. 2-Acyl-sn-glycero-3-phosphoglycerol (n-C16:1) transporter via facilitated diffusion (periplasm)
   2-Acyl-sn-glycero-3-phosphoglycerol (n-C16:1) [periplasm] => 2-Acyl-sn-glycero-3-phosphoglycerol (n-C16:1) [cytoplasm]
   Genes: lplT

31. 2-Acyl-sn-glycero-3-phosphoglycerol (n-C18:0) transporter via facilitated diffusion (periplasm)
   2-Acyl-sn-glycero-3-phosphoglycerol (n-C18:0) [periplasm] => 2-Acyl-sn-glycero-3-phosphoglycerol (n-C18:0) [cytoplasm]
   Genes: lplT

32. 2-Acyl-sn-glycero-3-phosphoglycerol (n-C18:1) transporter via facilitated diffusion (periplasm)
   2-Acyl-sn-glycero-3-phosphoglycerol (n-C18:1) [periplasm] => 2-Acyl-sn-glycero-3-phosphoglycerol (n-C18:1) [cytoplasm]
   Genes: lplT

33. 3-hydroxypropionate transport via proton symport (periplasm)
   H+ [cytoplasm] + 3-Hydroxypropanoate [cytoplasm] => 3-Hydroxypropanoate [periplasm] + H+ [periplasm]

34. 5-Dehydro-D-gluconate transport via proton symport, reversible (periplasm)
   5-Dehydro-D-gluconate [periplasm] + H+ [periplasm] <=> 5-Dehydro-D-gluconate [cytoplasm] + H+ [cytoplasm]
   Genes: idnT

35. 5-Methylthio-D-ribose transport via proton symport (periplasm)
   H+ [cytoplasm] + 5-Methylthio-D-ribose [cytoplasm] => 5-Methylthio-D-ribose [periplasm] + H+ [periplasm]

36. acetoacetate transport via proton symport  (periplasm)
   Acetoacetate [periplasm] + H+ [periplasm] <=> H+ [cytoplasm] + Acetoacetate [cytoplasm]
   Genes: atoE

37. acetaldehyde reversible transport (periplasm)
   Acetaldehyde [periplasm] <=> Acetaldehyde [cytoplasm]
   Genes: none (spontaneous)

38. N-Acetyl-D-glucosamine transport via PEP:Pyr PTS  (periplasm)
   N-Acetyl-D-glucosamine [periplasm] + Phosphoenolpyruvate [cytoplasm] => N-Acetyl-D-glucosamine 6-phosphate [cytoplasm] + Pyruvate [cytoplasm]
   Genes: (crr and ptsG and ptsH and ptsI) or (nagE and ptsH and ptsI)

39. pyruvate reversible transport via proton symport (periplasm)
   Pyruvate [periplasm] + H+ [periplasm] <=> H+ [cytoplasm] + Pyruvate [cytoplasm]

40. N-acetyl-D-mannosamine transport via PTS  (periplasm)
   N-Acetyl-D-mannosamine [periplasm] + Phosphoenolpyruvate [cytoplasm] => N-Acetyl-D-mannosamine 6-phosphate [cytoplasm] + Pyruvate [cytoplasm]
   Genes: manX and manY and manZ and ptsH and ptsI

41. N-acetylmuramate transport via PEP:Pyr PTS (periplasm)
   Phosphoenolpyruvate [cytoplasm] + N-Acetylmuramate [periplasm] => N-acetylmuramate 6-phosphate [cytoplasm] + Pyruvate [cytoplasm]
   Genes: crr and murP and ptsH and ptsI

42. N-acetylneuraminate proton symport (periplasm)
   N-Acetylneuraminate [periplasm] + H+ [periplasm] => N-Acetylneuraminate [cytoplasm] + H+ [cytoplasm]
   Genes: nanT

43. O-Acetyl-L-serine export via facilitated transport
   O-Acetyl-L-serine [cytoplasm] => O-Acetyl-L-serine [periplasm]
   Genes: eamB or eamA

44. acetate reversible transport via proton symport (periplasm)
   Acetate [periplasm] + H+ [periplasm] <=> Acetate [cytoplasm] + H+ [cytoplasm]

45. Na+/Acetate symport (periplasm)
   Acetate [periplasm] + Sodium [periplasm] => Sodium [cytoplasm] + Acetate [cytoplasm]
   Genes: actP

46. adenine transport via proton symport (reversible) (periplasm)
   Adenine [periplasm] + H+ [periplasm] <=> Adenine [cytoplasm] + H+ [cytoplasm]
   Genes: xanP or adeP

47. adenosine transport in via proton symport (periplasm)
   Adenosine [periplasm] + H+ [periplasm] => Adenosine [cytoplasm] + H+ [cytoplasm]
   Genes: nupG or nupC

48. adenosine transport in via proton symport, reversible (periplasm)
   Adenosine [periplasm] + H+ [periplasm] <=> Adenosine [cytoplasm] + H+ [cytoplasm]
   Genes: xapB

49. Adenosylcobalamin transport via ABC system (periplasm)
   Adenosylcobalamin [periplasm] + H2O [cytoplasm] + ATP [cytoplasm] => H+ [cytoplasm] + Adenosylcobalamin [cytoplasm] + ADP [cytoplasm] + Phosphate [cytoplasm]
   Genes: btuC and btuD and btuF

50. 2-oxoglutarate reversible transport via symport (periplasm)
   2-Oxoglutarate [periplasm] + H+ [periplasm] <=> 2-Oxoglutarate [cytoplasm] + H+ [cytoplasm]
   Genes: kgtP

51. D-alanyl-D-alanine (DalaDala) transport via ABC system (periplasm)
   D-Alanyl-D-alanine [periplasm] + H2O [cytoplasm] + ATP [cytoplasm] => H+ [cytoplasm] + ADP [cytoplasm] + D-Alanyl-D-alanine [cytoplasm] + Phosphate [cytoplasm]
   Genes: (ddpA and ddpB and ddpC and ddpD and ddpF) or (dppA and dppB and dppC and dppD and dppF)

52. L-alanine transport via ABC system (periplasm)
   H2O [cytoplasm] + L-Alanine [periplasm] + ATP [cytoplasm] => H+ [cytoplasm] + ADP [cytoplasm] + L-Alanine [cytoplasm] + Phosphate [cytoplasm]
   Genes: livF and livG and livH and livJ and livM

53. L-alanine reversible transport via proton symport (periplasm)
   L-Alanine [periplasm] + H+ [periplasm] <=> H+ [cytoplasm] + L-Alanine [cytoplasm]

54. L-alanine transport in via proton symport (periplasm)
   L-Alanine [periplasm] + H+ [periplasm] => H+ [cytoplasm] + L-Alanine [cytoplasm]
   Genes: cycA

55. L-alanine transport in via sodium symport (periplasm)
   L-Alanine [periplasm] + Sodium [periplasm] => Sodium [cytoplasm] + L-Alanine [cytoplasm]
   Genes: yaaJ

56. allantoin transport in via proton symport (periplasm)
   Allantoin [periplasm] + H+ [periplasm] <=> H+ [cytoplasm] + Allantoin [cytoplasm]
   Genes: allW

57. D-allose transport via ABC system (periplasm)
   D-Allose [periplasm] + H2O [cytoplasm] + ATP [cytoplasm] => H+ [cytoplasm] + D-Allose [cytoplasm] + ADP [cytoplasm] + Phosphate [cytoplasm]
   Genes: alsA and alsB and alsC

58. aerobactin transport via ABC system (periplasm)
   Aerobactin [periplasm] + H2O [cytoplasm] + ATP [cytoplasm] => H+ [cytoplasm] + ADP [cytoplasm] + Aerobactin [cytoplasm] + Phosphate [cytoplasm]
   Genes: fhuB and fhuC and fhuD

59. arbutin transport via PEP:Pyr PTS (periplasm)
   Phosphoenolpyruvate [cytoplasm] + Arbutin [periplasm] => Pyruvate [cytoplasm] + Arbutin 6-phosphate [cytoplasm]
   Genes: (bglF and ptsH and ptsI) or (ascF and ptsH and ptsI)

60. L-ascorbate transport via PEP:Pyr PTS (periplasm)
   Phosphoenolpyruvate [cytoplasm] + L-Ascorbate [periplasm] => L-ascorbate-6-phosphate [cytoplasm] + Pyruvate [cytoplasm]
   Genes: ptsH and ptsI and ulaC and ulaB and ulaA

61. L-asparagine transport via ABC system (periplasm)
   L-Asparagine [periplasm] + H2O [cytoplasm] + ATP [cytoplasm] => H+ [cytoplasm] + ADP [cytoplasm] + L-Asparagine [cytoplasm] + Phosphate [cytoplasm]

62. L-asparagine reversible transport via proton symport (periplasm)
   L-Asparagine [periplasm] + H+ [periplasm] <=> L-Asparagine [cytoplasm] + H+ [cytoplasm]
   Genes: ansP

63. arsenite efflux via ATP hydrolysis (periplasm), EC 3.6.3.16
   arsenite [cytoplasm] + H2O [cytoplasm] + ATP [cytoplasm] => H+ [cytoplasm] + arsenite [periplasm] + ADP [cytoplasm] + Phosphate [cytoplasm]
   Genes: arsB

64. L-aspartate transport via ABC system (periplasm), EC 3.6.3.21
   H2O [cytoplasm] + L-Aspartate [periplasm] + ATP [cytoplasm] => H+ [cytoplasm] + ADP [cytoplasm] + L-Aspartate [cytoplasm] + Phosphate [cytoplasm]
   Genes: gltI and gltJ and gltK and gltL

65. L-aspartate transport in via proton symport (periplasm) reversible
   L-Aspartate [periplasm] + H+ [periplasm] <=> H+ [cytoplasm] + L-Aspartate [cytoplasm]

66. Aspartate transport via proton symport (2 H) (periplasm)
   L-Aspartate [periplasm] + 2 H+ [periplasm] => 2 H+ [cytoplasm] + L-Aspartate [cytoplasm]
   Genes: dctA

67. L-asparate transport via proton symport (3 H) (periplasm)
   L-Aspartate [periplasm] + 3 H+ [periplasm] => 3 H+ [cytoplasm] + L-Aspartate [cytoplasm]
   Genes: dcuA or dcuB

68. L-aspartate transport in via proton symport (periplasm)
   L-Aspartate [periplasm] + H+ [periplasm] => H+ [cytoplasm] + L-Aspartate [cytoplasm]
   Genes: gltP

69. beta-alanine transport in via proton symport (periplasm)
   beta-Alanine [periplasm] + H+ [periplasm] => beta-Alanine [cytoplasm] + H+ [cytoplasm]
   Genes: cycA

70. Biotin transport via proton symport (periplasm)
   Biotin [periplasm] + H+ [periplasm] => Biotin [cytoplasm] + H+ [cytoplasm]

71. butanesulfonate transport via ABC system (periplasm)
   butanesulfonate [periplasm] + H2O [cytoplasm] + ATP [cytoplasm] => H+ [cytoplasm] + ADP [cytoplasm] + butanesulfonate [cytoplasm] + Phosphate [cytoplasm]
   Genes: (ssuA and ssuB and ssuC) or (tauA and tauB and tauC)

72. Butyrate transport via proton symport, reversible (periplasm)
   Butyrate (n-C4:0) [periplasm] + H+ [periplasm] <=> Butyrate (n-C4:0) [cytoplasm] + H+ [cytoplasm]
   Genes: atoE

73. Cobinamide transport via ABC system (uptake, periplasm), EC 3.6.3.33
   H2O [cytoplasm] + Cobinamide [periplasm] + ATP [cytoplasm] => H+ [cytoplasm] + Cobinamide [cytoplasm] + ADP [cytoplasm] + Phosphate [cytoplasm]
   Genes: btuC and btuD and btuF

74. Cob(1)alamin transport via ABC system (periplasm), EC 3.6.3.33
   H2O [cytoplasm] + ATP [cytoplasm] + Cob(I)alamin [periplasm] => H+ [cytoplasm] + ADP [cytoplasm] + Cob(I)alamin [cytoplasm] + Phosphate [cytoplasm]
   Genes: btuC and btuD and btuF

75. L-Cysteinylglycine (Cys-Gly) transport via ABC system (periplasm)
   Cys-Gly [periplasm] + H2O [cytoplasm] + ATP [cytoplasm] => H+ [cytoplasm] + Cys-Gly [cytoplasm] + ADP [cytoplasm] + Phosphate [cytoplasm]
   Genes: dppA and dppB and dppC and dppD and dppF

76. choline transport via ABC system (periplasm)
   H2O [cytoplasm] + Choline [periplasm] + ATP [cytoplasm] => H+ [cytoplasm] + Choline [cytoplasm] + ADP [cytoplasm] + Phosphate [cytoplasm]
   Genes: yehW and yehX and yehY and osmF

77. choline transport via proton symport (periplasm)
   Choline [periplasm] + H+ [periplasm] => H+ [cytoplasm] + Choline [cytoplasm]
   Genes: betT or yeaV

78. chitobiose transport via PEP:Pyr PTS (periplasm)
   Phosphoenolpyruvate [cytoplasm] + N,N'-diacetylchitobiose [periplasm] => diacetylchitobiose-6-phosphate [cytoplasm] + Pyruvate [cytoplasm]
   Genes: ptsI

79. CO2 transporter via diffusion (periplasm)
   CO2 [periplasm] <=> CO2 [cytoplasm]
   Genes: none (spontaneous)

80. coprogen transport via ABC system (periplasm)
   coprogen [periplasm] + H2O [cytoplasm] + ATP [cytoplasm] => H+ [cytoplasm] + ADP [cytoplasm] + coprogen [cytoplasm] + Phosphate [cytoplasm]
   Genes: fhuB and fhuC and fhuD

81. L-carnitine transport via ABC system (periplasm)
   L-Carnitine [periplasm] + H2O [cytoplasm] + ATP [cytoplasm] => H+ [cytoplasm] + ADP [cytoplasm] + L-Carnitine [cytoplasm] + Phosphate [cytoplasm]
   Genes: proV and proW and proX

82. L-carnitine outward transport (H+ antiport)
   L-Carnitine [periplasm] + H+ [periplasm] <=> H+ [cytoplasm] + L-Carnitine [cytoplasm]
   Genes: proP

83. Carnitine/butyrobetaine antiporter (periplasm)
   L-Carnitine [periplasm] + gamma-butyrobetaine [cytoplasm] => L-Carnitine [cytoplasm] + gamma-butyrobetaine [periplasm]
   Genes: caiT

84. cytosine transport in via proton symport (periplasm)
   H+ [periplasm] + Cytosine [periplasm] => Cytosine [cytoplasm] + H+ [cytoplasm]
   Genes: codB

85. crotonobetaine transport via ABC system (periplasm)
   crotonobetaine [periplasm] + H2O [cytoplasm] + ATP [cytoplasm] => crotonobetaine [cytoplasm] + H+ [cytoplasm] + ADP [cytoplasm] + Phosphate [cytoplasm]
   Genes: proV and proW and proX

86. cronobetaine outward transport (H+ antiport)
   crotonobetaine [periplasm] + H+ [periplasm] <=> crotonobetaine [cytoplasm] + H+ [cytoplasm]
   Genes: proP

87. Cyanate transport via proton symport (periplasm)
   Cyanate [periplasm] + H+ [periplasm] => H+ [cytoplasm] + Cyanate [cytoplasm]
   Genes: cynX

88. D-cysteine uptake via ABC system (periplasm)
   H2O [cytoplasm] + D-Cysteine [periplasm] + ATP [cytoplasm] => H+ [cytoplasm] + D-Cysteine [cytoplasm] + ADP [cytoplasm] + Phosphate [cytoplasm]

89. cytidine transport in via proton symport (periplasm)
   Cytidine [periplasm] + H+ [periplasm] => Cytidine [cytoplasm] + H+ [cytoplasm]
   Genes: nupC or nupG

90. cytidine transport in via proton symport, reversible (periplasm)
   Cytidine [periplasm] + H+ [periplasm] <=> Cytidine [cytoplasm] + H+ [cytoplasm]
   Genes: xapB

91. D-lactate transport via proton symport (periplasm)
   D-Lactate [periplasm] + H+ [periplasm] <=> D-Lactate [cytoplasm] + H+ [cytoplasm]
   Genes: lldP or glcA

92. deoxyadenosine transport in via proton symport (periplasm)
   Deoxyadenosine [periplasm] + H+ [periplasm] => Deoxyadenosine [cytoplasm] + H+ [cytoplasm]
   Genes: nupG or nupC

93. D-alanine transport in via proton symport (periplasm)
   D-Alanine [periplasm] + H+ [periplasm] => D-Alanine [cytoplasm] + H+ [cytoplasm]
   Genes: cycA

94. M-diaminopimelic acid ABC transport (periplasm)
   meso-2,6-Diaminoheptanedioate [periplasm] + H2O [cytoplasm] + ATP [cytoplasm] => H+ [cytoplasm] + meso-2,6-Diaminoheptanedioate [cytoplasm] + ADP [cytoplasm] + Phosphate [cytoplasm]

95. deoxycytidine transport in via proton symport (periplasm)
   Deoxycytidine [periplasm] + H+ [periplasm] => Deoxycytidine [cytoplasm] + H+ [cytoplasm]
   Genes: nupC or nupG

96. 2-dehydro-3-deoxy-D-gluconate transport via proton symport, reversible (periplasm)
   2-Dehydro-3-deoxy-D-gluconate [periplasm] + H+ [periplasm] <=> 2-Dehydro-3-deoxy-D-gluconate [cytoplasm] + H+ [cytoplasm]
   Genes: kdgT

97. deoxyguanosine transport in via proton symport (periplasm)
   Deoxyguanosine [periplasm] + H+ [periplasm] => H+ [cytoplasm] + Deoxyguanosine [cytoplasm]
   Genes: nupG

98. Dihydroxyacetone transport via facilitated diffusion (periplasm)
   Dihydroxyacetone [periplasm] <=> Dihydroxyacetone [cytoplasm]

99. deoxyinosine transport in via proton symport (periplasm)
   Deoxyinosine [periplasm] + H+ [periplasm] => Deoxyinosine [cytoplasm] + H+ [cytoplasm]
   Genes: nupG

100. Dimethyl sulfoxide transport via diffusion (periplasm)
   Dimethyl sulfoxide [periplasm] <=> Dimethyl sulfoxide [cytoplasm]
   Genes: none (spontaneous)

101. D-serine transport in via proton symport (periplasm)
   D-Serine [periplasm] + H+ [periplasm] => D-Serine [cytoplasm] + H+ [cytoplasm]
   Genes: cycA

102. deoxyuridine transport in via proton symport (periplasm)
   Deoxyuridine [periplasm] + H+ [periplasm] => Deoxyuridine [cytoplasm] + H+ [cytoplasm]
   Genes: nupG or nupC

103. ethanolamine transport in via proton symport
   Ethanolamine [periplasm] + H+ [periplasm] => Ethanolamine [cytoplasm] + H+ [cytoplasm]

104. ethanesulfonate transport via ABC system (periplasm)
   H2O [cytoplasm] + ATP [cytoplasm] + ethanesulfonate [periplasm] => H+ [cytoplasm] + ethanesulfonate [cytoplasm] + ADP [cytoplasm] + Phosphate [cytoplasm]
   Genes: ssuA and ssuB and ssuC

105. ethanol reversible transport via diffusion (periplasm)
   Ethanol [periplasm] <=> Ethanol [cytoplasm]
   Genes: none (spontaneous)

106. Fructose-6-phosphate transport via phosphate antiport (periplasm)
   D-Fructose 6-phosphate [periplasm] + 2 Phosphate [cytoplasm] => D-Fructose 6-phosphate [cytoplasm] + 2 Phosphate [periplasm]
   Genes: uhpT

107. formaldehyde transport via diffusion (periplasm)
   Formaldehyde [periplasm] <=> Formaldehyde [cytoplasm]
   Genes: none (spontaneous)

108. enterochelin transport (secretion)
   Enterochelin [cytoplasm] + H+ [periplasm] => H+ [cytoplasm] + Enterochelin [periplasm]
   Genes: entS

109. Fructoselysine transport via proton symport (periplasm)
   fructoselysine [periplasm] + H+ [periplasm] => fructoselysine [cytoplasm] + H+ [cytoplasm]
   Genes: frlA

110. D-fructuronate transport via proton symport, reversible (periplasm)
   D-Fructuronate [periplasm] + H+ [periplasm] <=> H+ [cytoplasm] + D-Fructuronate [cytoplasm]
   Genes: gntP

111. Fructose transport via PEP:Pyr PTS (f6p generating) (periplasm)
   D-Fructose [periplasm] + Phosphoenolpyruvate [cytoplasm] => Pyruvate [cytoplasm] + D-Fructose 6-phosphate [cytoplasm]
   Genes: manX and manY and manZ and ptsH and ptsI

112. D-fructose transport via PEP:Pyr PTS (periplasm)
   D-Fructose [periplasm] + Phosphoenolpyruvate [cytoplasm] => D-Fructose 1-phosphate [cytoplasm] + Pyruvate [cytoplasm]
   Genes: fruA and fruB and ptsH and ptsI

113. L-fucose transport via proton symport (periplasm)
   L-Fucose [periplasm] + H+ [periplasm] <=> H+ [cytoplasm] + L-Fucose [cytoplasm]
   Genes: fucP

114. Fumarate transport via proton symport (2 H) (periplasm)
   Fumarate [periplasm] + 2 H+ [periplasm] => 2 H+ [cytoplasm] + Fumarate [cytoplasm]
   Genes: dctA

115. Fumarate transport via proton symport (3 H) (periplasm)
   Fumarate [periplasm] + 3 H+ [periplasm] => 3 H+ [cytoplasm] + Fumarate [cytoplasm]
   Genes: dcuA or dcuB or dcuC

116. sn-glycerol-3-phosphocholine transport via ABC system (periplasm)
   sn-Glycero-3-phosphocholine [periplasm] + H2O [cytoplasm] + ATP [cytoplasm] => H+ [cytoplasm] + ADP [cytoplasm] + sn-Glycero-3-phosphocholine [cytoplasm] + Phosphate [cytoplasm]
   Genes: ugpA and ugpB and ugpC and ugpE

117. sn-glycerol-3-phosphoethanolamine transport via ABC system (periplasm)
   sn-Glycero-3-phosphoethanolamine [periplasm] + H2O [cytoplasm] + ATP [cytoplasm] => H+ [cytoplasm] + ADP [cytoplasm] + sn-Glycero-3-phosphoethanolamine [cytoplasm] + Phosphate [cytoplasm]
   Genes: ugpA and ugpB and ugpC and ugpE

118. sn-glycerol-3-phosphoglycerol transport via ABC system (periplasm)
   H2O [cytoplasm] + ATP [cytoplasm] + Glycerophosphoglycerol [periplasm] => H+ [cytoplasm] + Glycerophosphoglycerol [cytoplasm] + ADP [cytoplasm] + Phosphate [cytoplasm]
   Genes: ugpA and ugpB and ugpC and ugpE

119. sn-glycerol-3-phosphoethanolamine transport via ABC system (periplasm)
   sn-Glycero-3-phospho-1-inositol [periplasm] + H2O [cytoplasm] + ATP [cytoplasm] => H+ [cytoplasm] + sn-Glycero-3-phospho-1-inositol [cytoplasm] + ADP [cytoplasm] + Phosphate [cytoplasm]
   Genes: ugpA and ugpB and ugpC and ugpE

120. sn-glycerol-3-phosphoserine transport via ABC system (periplasm)
   Glycerophosphoserine [periplasm] + H2O [cytoplasm] + ATP [cytoplasm] => H+ [cytoplasm] + ADP [cytoplasm] + Glycerophosphoserine [cytoplasm] + Phosphate [cytoplasm]
   Genes: ugpA and ugpB and ugpC and ugpE

121. Glucose-6-phosphate transport via phosphate antiport (periplasm)
   D-Glucose 6-phosphate [periplasm] + 2 Phosphate [cytoplasm] => D-Glucose 6-phosphate [cytoplasm] + 2 Phosphate [periplasm]
   Genes: uhpT

122. L-galactonate transport via proton symport (periplasm)
   L-Galactonate [periplasm] + H+ [periplasm] => H+ [cytoplasm] + L-Galactonate [cytoplasm]
   Genes: lgoT

123. D-galactonate transport via proton symport (periplasm)
   D-Galactonate [periplasm] + H+ [periplasm] => D-Galactonate [cytoplasm] + H+ [cytoplasm]
   Genes: dgoT

124. D-galactarte transport via proton symport, reversible (periplasm)
   D-Galactarate [periplasm] + H+ [periplasm] <=> D-Galactarate [cytoplasm] + H+ [cytoplasm]
   Genes: gudP or garP

125. Galactitol transport via PEP:Pyr PTS (periplasm)
   Galactitol [periplasm] + Phosphoenolpyruvate [cytoplasm] => Galactitol 1-phosphate [cytoplasm] + Pyruvate [cytoplasm]
   Genes: gatA and gatB and gatC and ptsH and ptsI

126. D-galacturonate transport via proton symport, reversible (periplasm)
   D-Galacturonate [periplasm] + H+ [periplasm] <=> H+ [cytoplasm] + D-Galacturonate [cytoplasm]
   Genes: exuT

127. D-galactose transport via ABC system (periplasm), EC 3.6.3.17
   H2O [cytoplasm] + ATP [cytoplasm] + D-Galactose [periplasm] => H+ [cytoplasm] + D-Galactose [cytoplasm] + ADP [cytoplasm] + Phosphate [cytoplasm]
   Genes: (mglA and mglB and mglC) or (yjfF and ytfQ and ytfR and ytfT)

128. D-galactose transport in via proton symport (periplasm)
   D-Galactose [periplasm] + H+ [periplasm] => H+ [cytoplasm] + D-Galactose [cytoplasm]
   Genes: galP

129. D-Glucosamine 6-phosphate transport via phosphate antiport (periplasm)
   D-Glucosamine 6-phosphate [periplasm] + 2 Phosphate [cytoplasm] => D-Glucosamine 6-phosphate [cytoplasm] + 2 Phosphate [periplasm]
   Genes: uhpT

130. D-glucosamine transport via PEP:Pyr PTS (periplasm)
   D-Glucosamine [periplasm] + Phosphoenolpyruvate [cytoplasm] => D-Glucosamine 6-phosphate [cytoplasm] + Pyruvate [cytoplasm]
   Genes: manX and manY and manZ and ptsH and ptsI

131. D-gluconate transport via proton symport, reversible (periplasm)
   D-Gluconate [periplasm] + H+ [periplasm] <=> H+ [cytoplasm] + D-Gluconate [cytoplasm]
   Genes: gntP or gntU or gntT or idnT

132. D-glucarate transport via proton symport, reversible (periplasm)
   D-Glucarate [periplasm] + H+ [periplasm] <=> H+ [cytoplasm] + D-Glucarate [cytoplasm]
   Genes: garP or gudP

133. D-glucuronate transport via proton symport, reversible (periplasm)
   D-Glucuronate [periplasm] + H+ [periplasm] <=> H+ [cytoplasm] + D-Glucuronate [cytoplasm]
   Genes: kdgT or exuT

134. D-glucose transport via ABC system (periplasm), EC 3.6.3.17
   H2O [cytoplasm] + D-Glucose [periplasm] + ATP [cytoplasm] => H+ [cytoplasm] + D-Glucose [cytoplasm] + ADP [cytoplasm] + Phosphate [cytoplasm]
   Genes: mglA and mglB and mglC

135. D-glucose transport via PEP:Pyr PTS (periplasm)
   D-Glucose [periplasm] + Phosphoenolpyruvate [cytoplasm] => Pyruvate [cytoplasm] + D-Glucose 6-phosphate [cytoplasm]
   Genes: (crr and malX and ptsH and ptsI) or (crr and ptsG and ptsH and ptsI) or (manX and manY and manZ and ptsH and ptsI)

136. D-glucose transport in via proton symport (periplasm)
   D-Glucose [periplasm] + H+ [periplasm] => D-Glucose [cytoplasm] + H+ [cytoplasm]
   Genes: galP

137. L-glutamine transport via ABC system (periplasm), EC 3.6.3.21
   H2O [cytoplasm] + L-Glutamine [periplasm] + ATP [cytoplasm] => H+ [cytoplasm] + L-Glutamine [cytoplasm] + ADP [cytoplasm] + Phosphate [cytoplasm]
   Genes: glnH and glnP and glnQ

138. L-glutamate transport via ABC system (periplasm), EC 3.6.3.21
   L-Glutamate [periplasm] + H2O [cytoplasm] + ATP [cytoplasm] => L-Glutamate [cytoplasm] + H+ [cytoplasm] + ADP [cytoplasm] + Phosphate [cytoplasm]
   Genes: gltI and gltJ and gltK and gltL

139. 4-aminobutyrate/glutamate antiport (periplasm)
   4-Aminobutanoate [cytoplasm] + L-Glutamate [periplasm] <=> L-Glutamate [cytoplasm] + 4-Aminobutanoate [periplasm]
   Genes: gadC

140. 4-aminobutyrate transport in via proton symport (periplasm)
   4-Aminobutanoate [periplasm] + H+ [periplasm] => 4-Aminobutanoate [cytoplasm] + H+ [cytoplasm]
   Genes: gabP

141. L-glutamate transport via proton symport, reversible (periplasm)
   L-Glutamate [periplasm] + H+ [periplasm] <=> H+ [cytoplasm] + L-Glutamate [cytoplasm]
   Genes: gltP

142. Na+/glutamate symport (periplasm)
   L-Glutamate [periplasm] + Sodium [periplasm] => Sodium [cytoplasm] + L-Glutamate [cytoplasm]
   Genes: gltS

143. Glyceraldehyde facilitated diffusion (periplasm)
   D-Glyceraldehyde [periplasm] <=> D-Glyceraldehyde [cytoplasm]
   Genes: glpF

144. Glycine betaine transport via ABC system (periplasm)
   H2O [cytoplasm] + Glycine betaine [periplasm] + ATP [cytoplasm] => H+ [cytoplasm] + Glycine betaine [cytoplasm] + ADP [cytoplasm] + Phosphate [cytoplasm]
   Genes: yehW and yehX and yehY and osmF

145. Glycine betaine transport via proton symport (periplasm)
   Glycine betaine [periplasm] + H+ [periplasm] => H+ [cytoplasm] + Glycine betaine [cytoplasm]
   Genes: yeaV or proP

146. sn-Glycerol 2-phosphate transport via ABC system (periplasm)
   Glycerol 2-phosphate [periplasm] + H2O [cytoplasm] + ATP [cytoplasm] => H+ [cytoplasm] + Glycerol 2-phosphate [cytoplasm] + ADP [cytoplasm] + Phosphate [cytoplasm]
   Genes: ugpA and ugpB and ugpC and ugpE

147. sn-Glycerol 3-phosphate transport via ABC system (periplasm), EC 3.6.3.20
   H2O [cytoplasm] + Glycerol 3-phosphate [periplasm] + ATP [cytoplasm] => H+ [cytoplasm] + Glycerol 3-phosphate [cytoplasm] + ADP [cytoplasm] + Phosphate [cytoplasm]
   Genes: ugpA and ugpB and ugpC and ugpE

148. Glycerol-3-phosphate : phosphate antiporter (periplasm)
   Phosphate [cytoplasm] + Glycerol 3-phosphate [periplasm] => Glycerol 3-phosphate [cytoplasm] + Phosphate [periplasm]
   Genes: glpT

149. D-glycerate transport via proton symport, reversible (periplasm)
   (R)-Glycerate [periplasm] + H+ [periplasm] <=> H+ [cytoplasm] + (R)-Glycerate [cytoplasm]
   Genes: gudP or garP

150. glycolate transport via proton symport, reversible (periplasm)
   Glycolate [periplasm] + H+ [periplasm] <=> H+ [cytoplasm] + Glycolate [cytoplasm]
   Genes: lldP or glcA

151. glycolate transport via sodium symport (periplasm)
   Sodium [periplasm] + Glycolate [periplasm] => Glycolate [cytoplasm] + Sodium [cytoplasm]
   Genes: actP

152. glycerol transport via channel (periplasm)
   Glycerol [cytoplasm] <=> Glycerol [periplasm]
   Genes: glpF (can also be spontaneous)

153. glycine transport in via proton symport (periplasm)
   Glycine [periplasm] + H+ [periplasm] => Glycine [cytoplasm] + H+ [cytoplasm]
   Genes: cycA or yeaV

154. glycine reversible transport via proton symport (periplasm)
   Glycine [periplasm] + H+ [periplasm] <=> Glycine [cytoplasm] + H+ [cytoplasm]

155. glycine transport in via sodium symport (periplasm)
   Glycine [periplasm] + Sodium [periplasm] => Sodium [cytoplasm] + Glycine [cytoplasm]
   Genes: yaaJ

156. guanosine transport in via proton symport (periplasm)
   Guanosine [periplasm] + H+ [periplasm] => H+ [cytoplasm] + Guanosine [cytoplasm]
   Genes: nupG

157. guanine transport in via proton symport (periplasm)
   Guanine [periplasm] + H+ [periplasm] => Guanine [cytoplasm] + H+ [cytoplasm]
   Genes: xanP

158. Guanine transport via diffusion (periplasm)
   Guanine [periplasm] <=> Guanine [cytoplasm]

159. H2O transport via diffusion (periplasm)
   H2O [periplasm] <=> H2O [cytoplasm]
   Genes: aqpZ (can also be spontaneous)

160. h2s transport (periplasm)
   Hydrogen sulfide [cytoplasm] => Hydrogen sulfide [periplasm]
   Genes: none (spontaneous)

161. hydrogen transport diffusion (periplasm)
   H2 [periplasm] <=> H2 [cytoplasm]
   Genes: none (spontaneous)

162. 3-hydroxycinnamic acid transport via proton symport, reversible (periplasm)
   3-hydroxycinnamic acid [periplasm] + H+ [periplasm] <=> 3-hydroxycinnamic acid [cytoplasm] + H+ [cytoplasm]
   Genes: mhpT

163. hexanoate transport via proton symport, reversible (periplasm)
   Hexanoate (n-C6:0) [periplasm] + H+ [periplasm] <=> Hexanoate (n-C6:0) [cytoplasm] + H+ [cytoplasm]
   Genes: atoE

164. L-histidine transport via ABC system (periplasm), EC 3.6.3.21
   L-Histidine [periplasm] + H2O [cytoplasm] + ATP [cytoplasm] => H+ [cytoplasm] + ADP [cytoplasm] + L-Histidine [cytoplasm] + Phosphate [cytoplasm]
   Genes: hisJ and hisM and hisP and hisQ

165. L-histidine reversible transport via proton symport (periplasm)
   L-Histidine [periplasm] + H+ [periplasm] <=> H+ [cytoplasm] + L-Histidine [cytoplasm]
   Genes: aroP

166. L-homoserineserine efflux via proton symport
   L-Homoserine [cytoplasm] + H+ [periplasm] => H+ [cytoplasm] + L-Homoserine [periplasm]
   Genes: rhtA or rhtB

167. 3-(3-hydroxyphenyl)propionate transport via proton symport, reversible (periplasm)
   3-(3-hydroxy-phenyl)propionate [periplasm] + H+ [periplasm] <=> 3-(3-hydroxy-phenyl)propionate [cytoplasm] + H+ [cytoplasm]
   Genes: mhpT

168. Hypoxanthine transport (periplasm)
   Hypoxanthine [periplasm] <=> Hypoxanthine [cytoplasm]

169. L-idonate transport via proton symport, reversible (periplasm), EC 3.6.3
   L-Idonate [periplasm] + H+ [periplasm] <=> H+ [cytoplasm] + L-Idonate [cytoplasm]
   Genes: idnT

170. L-isoleucine transport via ABC system (periplasm)
   L-Isoleucine [periplasm] + H2O [cytoplasm] + ATP [cytoplasm] => H+ [cytoplasm] + ADP [cytoplasm] + L-Isoleucine [cytoplasm] + Phosphate [cytoplasm]
   Genes: livF and livG and livH and livJ and livM

171. L-isoleucine reversible transport via proton symport (periplasm)
   L-Isoleucine [periplasm] + H+ [periplasm] <=> H+ [cytoplasm] + L-Isoleucine [cytoplasm]
   Genes: brnQ

172. Na+/myo-inositol symporter (periplasm)
   myo-Inositol [periplasm] + Sodium [periplasm] => myo-Inositol [cytoplasm] + Sodium [cytoplasm]
   Genes: yidK